# De Novo Triacylglycerol Biosynthesis TG(15:0/22:5(4Z,7Z,10Z,13Z,16Z)/24:0) (SMP0073859, PW074875)

Organism: Bos taurus
Category: Metabolic

## Reactions and transport
1. NADH + Dihydroxyacetone phosphate + Hydrogen Ion => NAD + Glycerol 3-phosphate; enzyme: Glycerol-3-phosphate dehydrogenase [NAD(+)], cytoplasmic (GPD1)
2. Pentadecanoyl-CoA + Glycerol 3-phosphate => Coenzyme A + LPA(15:0/0:0); enzyme: Dihydroxyacetone phosphate acyltransferase (GNPAT)
3. Transport: LPA(15:0/0:0) [Mitochondrial Outer Membrane] => LPA(15:0/0:0) [Endoplasmic Reticulum Membrane]
4. Osbondoyl-CoA + LPA(15:0/0:0) => Coenzyme A + PA(15:0/22:5(4Z,7Z,10Z,13Z,16Z)); enzyme: 1-acyl-sn-glycerol-3-phosphate acyltransferase alpha (AGPAT1)
5. Water + PA(15:0/22:5(4Z,7Z,10Z,13Z,16Z)) => DG(15:0/22:5(4Z,7Z,10Z,13Z,16Z)/0:0) + Phosphate; enzyme: Lipin 1 (LPIN1)
6. Tetracosanoyl-CoA + DG(15:0/22:5(4Z,7Z,10Z,13Z,16Z)/0:0) => Coenzyme A + TG(15:0/22:5(4Z,7Z,10Z,13Z,16Z)/24:0); enzyme: Diacylglycerol O-acyltransferase 1 (DGAT1)

## Linked pathways
Glycolysis via Dihydroxyacetone phosphate

## Proteins
Glycerol-3-phosphate dehydrogenase [NAD(+)], cytoplasmic (GPD1, Q5EA88); Dihydroxyacetone phosphate acyltransferase (GNPAT, A4IF87); Lipin 1 (LPIN1, E1BPE8); Diacylglycerol O-acyltransferase 1 (DGAT1, Q8MK44); 1-acyl-sn-glycerol-3-phosphate acyltransferase alpha (AGPAT1, Q95JH2)

## Metabolites
Coenzyme A; DG(15:0/22:5(4Z,7Z,10Z,13Z,16Z)/0:0); Dihydroxyacetone phosphate; Glycerol 3-phosphate; Hydrogen Ion; LPA(15:0/0:0); NAD; NADH; Osbondoyl-CoA; PA(15:0/22:5(4Z,7Z,10Z,13Z,16Z)); Pentadecanoyl-CoA; Phosphate; TG(15:0/22:5(4Z,7Z,10Z,13Z,16Z)/24:0); Tetracosanoyl-CoA; Water

## Summary
A triglyceride (TG, triacylglycerol, TAG, or triacylglyceride) is an ester derived from glycerol and three fatty acids. Triglycerides are the main constituents of body fat in humans and other animals, as well as vegetable fat. They are also present in the blood to enable the bidirectional transference of adipose fat and blood glucose from the liver, and are a major component of human skin oils (Wikipedia). De novo biosynthesis of triglycerides is also known as the phosphatidic acid pathway, and it is mainly associated with the liver and adipose tissue. All membrane-localized enzymes are coloured dark green in the image. First, dihydroxyacetone phosphate (or glycerone phosphate) from glycolysis is used by the cytosolic enzyme glycerol-3-phosphate dehydrogenase [NAD(+)] to synthesize sn-glycerol 3-phosphate. Second, the mitochondrial outer membrane enzyme glycerol-3-phosphate acyltransferase esterifies an acyl-group to the sn-1 position of sn-glycerol 3-phosphate to form 1-acyl-sn-glycerol 3-phosphate (lysophosphatidic acid or LPA). The next three steps are localized to the endoplasmic reticulum membrane. The enzyme 1-acyl-sn-glycerol-3-phosphate acyltransferase converts LPA into phosphatidic acid (1,2-diacyl-sn-glycerol 3-phosphate) by esterifying an acyl-group to the sn-2 position of the glycerol backbone. Next, magnesium-dependent phosphatidate phosphatase catalyzes the conversion of phosphatidic acid into diacylglycerol. Last, the enzyme diacylglycerol O-acyltransferase synthesizes triacylglycerol from diacylglycerol and a fatty acyl-CoA.